Metabolic pathways - Candidatus Fukatsuia symbiotica (part 4 of 4)
KEGG pathway fsm01100
Organism: Candidatus Fukatsuia symbiotica (Prokaryotes > Bacteria > Enterobacteria > Fukatsuia)
Projected from a reference pathway through KEGG orthologs, so not all of it need apply to this organism.

Further reactions
(3R)-3-Hydroxyoctadecanoyl-[acyl-carrier protein] <=> (2E)-Octadecenoyl-[acp]. (3R)-3-Hydroxyoctadecanoyl-[acyl-carrier protein] <=> (2E)-Octadecenoyl-[acp] + H2O (R07764, EC 2.3.1.-, 4.2.1.-). Catalysed by 3-hydroxyacyl-[acyl-carrier-protein] dehydratase: fabZ.
(2E)-Octadecenoyl-[acp] <=> Octadecanoyl-[acyl-carrier protein]. (2E)-Octadecenoyl-[acp] + NADH + H+ <=> Octadecanoyl-[acyl-carrier protein] + NAD+ (R07765, EC 1.3.1.9). Catalysed by enoyl-[acyl-carrier protein] reductase I: CCS41_07600.
CoA <=> Acyl-carrier protein. CoA + Apo-[acyl-carrier protein] <=> Adenosine 3',5'-bisphosphate + Acyl-carrier protein (R01625, EC 2.7.8.7). Catalysed by holo-[acyl-carrier protein] synthase: acpS (CCS41_10635); enterobactin synthetase component D / holo-[acyl-carrier protein] synthase: CCS41_08025.
Propanoyl-CoA <=> Propanoyl phosphate. Propanoyl-CoA + Orthophosphate <=> Propanoyl phosphate + CoA (R00921, EC 2.3.1.8). Catalysed by phosphate acetyltransferase: CCS41_13370.
L-Glutamate <=> L-Glutamine. L-Glutamine + H2O <=> L-Glutamate + Ammonia (R00256, EC 6.3.5.5). Catalysed by carbamoyl-phosphate synthase large subunit: carB; carbamoyl-phosphate synthase small subunit: CCS41_08460.
(4R)-4-Hydroxy-2-oxoglutarate <=> L-erythro-4-Hydroxyglutamate. L-erythro-4-Hydroxyglutamate + 2-Oxoglutarate <=> (4R)-4-Hydroxy-2-oxoglutarate + L-Glutamate (R05052, EC 2.6.1.1). Catalysed by aspartate aminotransferase: CCS41_09965.
Pyruvate <=> Acetyl-CoA. Pyruvate + CoA + NAD+ <=> Acetyl-CoA + CO2 + NADH + H+ (R00209, EC 1.2.1.104). Catalysed by dihydrolipoyl dehydrogenase: lpdA.
L-Cysteate <=> 3-Sulfopyruvate. L-Cysteate + 2-Oxoglutarate <=> 3-Sulfopyruvate + L-Glutamate (R02433, EC 2.6.1.1). Catalysed by aspartate aminotransferase: CCS41_09965.
D-Alanine <=> D-Alanyl-D-alanine. ATP + 2 D-Alanine <=> ADP + Orthophosphate + D-Alanyl-D-alanine (R01150, EC 6.3.2.4). Catalysed by D-alanine-D-alanine ligase: ddl (CCS41_09450).
3-Sulfinylpyruvate <=> 3-Sulfino-L-alanine. 3-Sulfino-L-alanine + 2-Oxoglutarate <=> 3-Sulfinylpyruvate + L-Glutamate (R02619, EC 2.6.1.1). Catalysed by aspartate aminotransferase: CCS41_09965.
L-Cysteine + [Enzyme]-cysteine <=> [Enzyme]-S-sulfanylcysteine. [Enzyme]-cysteine + L-Cysteine <=> [Enzyme]-S-sulfanylcysteine + L-Alanine (R07460, EC 2.8.1.7). Catalysed by cysteine desulfurase: CCS41_03315.
Mercaptopyruvate <=> L-Cysteine. L-Cysteine + 2-Oxoglutarate <=> Mercaptopyruvate + Glutamate (R00896, EC 2.6.1.1). Catalysed by aspartate aminotransferase: CCS41_09965.
Phosphoenolpyruvate <=> Pyruvate. Nucleoside triphosphate + Pyruvate <=> NDP + Phosphoenolpyruvate (R02320, EC 2.7.1.40). Catalysed by pyruvate kinase: CCS41_07490.
2-Oxoglutarate <=> Succinyl-CoA. 2-Oxoglutarate + CoA + NAD+ <=> Succinyl-CoA + CO2 + NADH + H+ (R08549, EC 1.2.1.105). Catalysed by 2-oxoglutarate dehydrogenase E1 component: CCS41_05205; dihydrolipoyl dehydrogenase: lpdA.
Long-chain acyl-[acyl-carrier protein] <=> 5'-Methylthioadenosine. Acyl-[acyl-carrier protein] + S-Adenosyl-L-methionine <=> Acyl-carrier protein + 5'-Methylthioadenosine + N-Acyl-L-homoserine lactone (R08940, EC 2.3.1.184). Catalysed by acyl homoserine lactone synthase: CCS41_14095.
Itaconate <=> Itaconyl-CoA. ATP + Itaconate + CoA <=> ADP + Orthophosphate + Itaconyl-CoA (R02404, EC 6.2.1.5). Catalysed by succinyl-CoA synthetase alpha subunit: CCS41_05190; succinyl-CoA synthetase beta subunit: CCS41_05195.
GTP <=> Guanosine 3'-diphosphate 5'-triphosphate. ATP + GTP <=> AMP + Guanosine 3'-diphosphate 5'-triphosphate (R00429, EC 2.7.6.5). Catalysed by GTP pyrophosphokinase: CCS41_03950; GTP diphosphokinase / guanosine-3',5'-bis(diphosphate) 3'-diphosphatase: CCS41_13160.
Guanosine 3'-diphosphate 5'-triphosphate <=> Guanosine 3',5'-bis(diphosphate). Guanosine 3'-diphosphate 5'-triphosphate + H2O <=> Guanosine 3',5'-bis(diphosphate) + Orthophosphate (R03409, EC 3.6.1.11, 3.6.1.40). Catalysed by exopolyphosphatase / guanosine-5'-triphosphate,3'-diphosphate pyrophosphatase: CCS41_07295.
Guanosine 3',5'-bis(diphosphate) <=> GDP. Guanosine 3',5'-bis(diphosphate) + H2O <=> GDP + Diphosphate (R00336, EC 3.1.7.2). Catalysed by GTP diphosphokinase / guanosine-3',5'-bis(diphosphate) 3'-diphosphatase: CCS41_13160.
GDP <=> GTP. GTP + Pyruvate <=> GDP + Phosphoenolpyruvate (R00430, EC 2.7.1.40). Catalysed by pyruvate kinase: CCS41_07490.
GTP <=> 3',5'-Cyclic GMP. GTP <=> 3',5'-Cyclic GMP + Diphosphate (R00434, EC 4.6.1.1). Catalysed by adenylate cyclase, class 1: CCS41_09120.
Deoxyguanosine <=> dGMP. dGMP + H2O <=> Deoxyguanosine + Orthophosphate (R01968, EC 3.1.3.89). Catalysed by 5'-deoxynucleotidase: CCS41_13355.
Dihydrofolate <=> Folate. Dihydrofolate + NAD+ <=> Folate + NADH + H+ (R02235, EC 1.5.1.3). Catalysed by dihydrofolate reductase: folA.
Folate <=> Tetrahydrofolate. Tetrahydrofolate + 2 NAD+ <=> Folate + 2 NADH + 2 H+ (R00937, EC 1.5.1.3). Catalysed by dihydrofolate reductase: folA.
Folate <=> Tetrahydrofolate. Tetrahydrofolate + 2 NADP+ <=> Folate + 2 NADPH + 2 H+ (R00940, EC 1.5.1.3). Catalysed by dihydrofolate reductase: folA.
Dihydrofolate <=> Folate. Dihydrofolate + NADP+ <=> Folate + NADPH + H+ (R02236, EC 1.5.1.3). Catalysed by dihydrofolate reductase: folA.
Thiosulfate <=> Sulfite. Thiosulfate + Cyanide ion <=> Sulfite + Thiocyanate (R01931, EC 2.8.1.1). Catalysed by thiosulfate sulfurtransferase: CCS41_10680.
Adenosine <=> Adenine. Adenosine + Orthophosphate <=> Adenine + alpha-D-Ribose 1-phosphate (R01561, EC 2.4.2.1). Catalysed by purine-nucleoside/S-methyl-5'-thioadenosine phosphorylase / adenosine deaminase: CCS41_04620.
AMP <=> Adenine. AMP + Diphosphate <=> Adenine + 5-Phospho-alpha-D-ribose 1-diphosphate (R00190, EC 2.4.2.7). Catalysed by adenine phosphoribosyltransferase: CCS41_13030.
ATP <=> 3',5'-Cyclic AMP. ATP <=> 3',5'-Cyclic AMP + Diphosphate (R00089, EC 4.6.1.1). Catalysed by adenylate cyclase, class 1: CCS41_09120.
3',5'-Cyclic AMP <=> AMP. 3',5'-Cyclic AMP + H2O <=> AMP (R00191, EC 3.1.4.53). Catalysed by 3',5'-cyclic-AMP phosphodiesterase: CCS41_09685.
dATP <=> dADP. dATP + Pyruvate <=> dADP + Phosphoenolpyruvate (R01138, EC 2.7.1.40). Catalysed by pyruvate kinase: CCS41_07490.
dADP <=> dAMP. ATP + dAMP <=> ADP + dADP (R01547, EC 2.7.4.3). Catalysed by adenylate kinase: CCS41_00855.
dAMP <=> Deoxyadenosine. dAMP + H2O <=> Deoxyadenosine + Orthophosphate (R02088, EC 3.1.3.89). Catalysed by 5'-deoxynucleotidase: CCS41_13355.
1-(5'-Phosphoribosyl)-5-amino-4-imidazolecarboxamide <=> 5-Amino-4-imidazolecarboxyamide. 1-(5'-Phosphoribosyl)-5-amino-4-imidazolecarboxamide + Diphosphate <=> 5-Amino-4-imidazolecarboxyamide + 5-Phospho-alpha-D-ribose 1-diphosphate (R04378, EC 2.4.2.7). Catalysed by adenine phosphoribosyltransferase: CCS41_13030.
Dimethylallyl diphosphate <=> tRNA containing 6-isopentenyladenosine. Dimethylallyl diphosphate + tRNA adenine <=> Diphosphate + tRNA containing 6-isopentenyladenosine (R01122, EC 2.5.1.75). Catalysed by tRNA dimethylallyltransferase: CCS41_13275.
3-Methyl-2-oxobutanoic acid <=> L-Valine. L-Valine + Pyruvate <=> 3-Methyl-2-oxobutanoic acid + L-Alanine (R01215, EC 2.6.1.66). Catalysed by alanine-synthesizing transaminase: CCS41_13350.
D-Fructose 1-phosphate <=> Glycerone phosphate. D-Fructose 1-phosphate <=> Glycerone phosphate + D-Glyceraldehyde (R02568, EC 4.1.2.13). Catalysed by fructose-bisphosphate aldolase, class II: CCS41_07935.
D-Mannose <=> D-Mannose 6-phosphate. Protein N(pi)-phospho-L-histidine + D-Mannose <=> Protein histidine + D-Mannose 6-phosphate (R02630, EC 2.7.1.191). Catalysed by mannose PTS system EIIAB component: CCS41_07445; mannose PTS system EIIC component: CCS41_07440; mannose PTS system EIID component: CCS41_07435.
alpha-D-Glucose 6-phosphate <=> alpha-D-Glucose. Protein N(pi)-phospho-L-histidine + D-Glucose <=> Protein histidine + alpha-D-Glucose 6-phosphate (R02738, EC 2.7.1.199). Catalysed by sugar PTS system EIIA component: CCS41_04940; glucose PTS system EIICB or EIICBA component: CCS41_05905, CCS41_06195.
CDP <=> CMP. ATP + CMP <=> ADP + CDP (R00512, EC 2.7.4.25). Catalysed by CMP/dCMP kinase: CCS41_09050.
dCTP <=> dUTP. dCTP + H2O <=> dUTP + Ammonia (R02325, EC 3.5.4.13). Catalysed by dCTP deaminase: CCS41_04330.
dUDP <=> dUMP. ATP + dUMP <=> ADP + dUDP (R02098, EC 2.7.4.9). Catalysed by dTMP kinase: CCS41_07910.
L-Serine <=> 5,10-Methylenetetrahydromethanopterin. L-Serine + 5,6,7,8-Tetrahydromethanopterin <=> 5,10-Methylenetetrahydromethanopterin + Glycine + H2O (R09099, EC 2.1.2.1). Catalysed by glycine hydroxymethyltransferase: CCS41_04890.
Chitobiose <=> N-Acetyl-D-glucosamine. Chitobiose + H2O <=> 2 N-Acetyl-D-glucosamine (R00022, EC 3.2.1.52). Catalysed by beta-N-acetylhexosaminidase: CCS41_02650.
Uroporphyrinogen I <=> Coproporphyrinogen I. Uroporphyrinogen I <=> Coproporphyrinogen I + 4 CO2 (R04972, EC 4.1.1.37). Catalysed by uroporphyrinogen decarboxylase: CCS41_10275.
Heme <=> Heme O. Heme + H2O + trans,trans-Farnesyl diphosphate <=> Heme O + Diphosphate (R07411, EC 2.5.1.141). Catalysed by heme o synthase: CCS41_01370.
Hydroxyproline <=> L-1-Pyrroline-3-hydroxy-5-carboxylate. Hydroxyproline + NAD+ <=> L-1-Pyrroline-3-hydroxy-5-carboxylate + NADH + H+ (R03291, EC 1.5.1.2). Catalysed by pyrroline-5-carboxylate reductase: CCS41_11215.
Hydroxyproline <=> L-1-Pyrroline-3-hydroxy-5-carboxylate. Hydroxyproline + NADP+ <=> L-1-Pyrroline-3-hydroxy-5-carboxylate + NADPH + H+ (R03293, EC 1.5.1.2). Catalysed by pyrroline-5-carboxylate reductase: CCS41_11215.
Thiamin diphosphate <=> Thiamin monophosphate. Thiamin diphosphate + H2O <=> Thiamin monophosphate + Orthophosphate (R00615, EC 3.6.1.-). Catalysed by ribosome biogenesis GTPase / thiamine phosphate phosphatase: CCS41_01455.
Thiamin diphosphate <=> Thiamin triphosphate. Thiamin diphosphate + ADP <=> Thiamin triphosphate + AMP (R11319, EC 2.7.4.3). Catalysed by adenylate kinase: CCS41_00855.
2-Polyprenyl-6-methoxyphenol <=> 2-Polyprenyl-6-methoxy-1,4-benzoquinone. 2-Polyprenyl-6-methoxyphenol + Oxygen <=> 2-Polyprenyl-6-methoxy-1,4-benzoquinone + H2O (R08773, EC 1.14.13.-). Catalysed by 2-octaprenyl-6-methoxyphenol hydroxylase: CCS41_02435.
2-Polyprenyl-6-methoxy-1,4-benzoquinone <=> 2-Polyprenyl-3-methyl-6-methoxy-1,4-benzoquinone. 2-Polyprenyl-6-methoxy-1,4-benzoquinone + S-Adenosyl-L-methionine <=> 2-Polyprenyl-3-methyl-6-methoxy-1,4-benzoquinone + S-Adenosyl-L-homocysteine (R08774). Catalysed by demethylmenaquinone methyltransferase / 2-methoxy-6-polyprenyl-1,4-benzoquinol methylase: CCS41_09100.
2-Polyprenyl-3-methyl-6-methoxy-1,4-benzoquinone <=> 2-Polyprenyl-3-methyl-5-hydroxy-6-methoxy-1,4-benzoquinone. 2-Polyprenyl-3-methyl-6-methoxy-1,4-benzoquinone + Reduced acceptor + Oxygen <=> 2-Polyprenyl-3-methyl-5-hydroxy-6-methoxy-1,4-benzoquinone + Acceptor + H2O (R08775, EC 1.14.13.-). Catalysed by 3-demethoxyubiquinol 3-hydroxylase: ubiF.
Links Ubiquinol and Ubiquinone. 2 Ubiquinol + Oxygen + 4 H+ <=> 2 Ubiquinone + 2 H2O + 4 H+ (R11325, EC 7.1.1.7). Catalysed by cytochrome bd ubiquinol oxidase subunit I: CCS41_09760.
Links Ubiquinol and Ubiquinone. 2 Ubiquinol + Oxygen + 8 H+ <=> 2 Ubiquinone + 2 H2O + 8 H+ (R11335, EC 7.1.1.3). Catalysed by cytochrome o ubiquinol oxidase subunit II: CCS41_01350.
meso-2,6-Diaminoheptanedioate <=> UDP-N-acetylmuramoyl-L-alanyl-gamma-D-glutamyl-meso-2,6-diaminopimelate. ATP + UDP-N-acetylmuramoyl-L-alanyl-D-glutamate + meso-2,6-Diaminoheptanedioate <=> ADP + Orthophosphate + UDP-N-acetylmuramoyl-L-alanyl-gamma-D-glutamyl-meso-2,6-diaminopimelate (R02788, EC 6.3.2.13). Catalysed by UDP-N-acetylmuramoyl-L-alanyl-D-glutamate--2,6-diaminopimelate ligase: CCS41_09485.
UDP-N-acetylmuramoyl-L-alanyl-D-glutamyl-6-carboxy-L-lysyl-D-alanyl-D-alanine <=> Undecaprenyl-diphospho-N-acetylmuramoyl-L-alanyl-D-glutamyl-meso-2,6-diaminopimeloyl-D-alanyl-D-alanine. UDP-N-acetylmuramoyl-L-alanyl-D-glutamyl-6-carboxy-L-lysyl-D-alanyl-D-alanine + di-trans,poly-cis-Undecaprenyl phosphate <=> UMP + Undecaprenyl-diphospho-N-acetylmuramoyl-L-alanyl-D-glutamyl-meso-2,6-diaminopimeloyl-D-alanyl-D-alanine (R05630, EC 2.7.8.13). Catalysed by phospho-N-acetylmuramoyl-pentapeptide-transferase: CCS41_09475.
Undecaprenyl-diphospho-N-acetylmuramoyl-L-alanyl-D-glutamyl-meso-2,6-diaminopimeloyl-D-alanyl-D-alanine <=> Undecaprenyl-diphospho-N-acetylmuramoyl-(N-acetylglucosamine)-L-alanyl-D-glutamyl-meso-2,6-diaminopimeloyl-D-alanyl-D-alanine. Undecaprenyl-diphospho-N-acetylmuramoyl-L-alanyl-D-glutamyl-meso-2,6-diaminopimeloyl-D-alanyl-D-alanine + UDP-N-acetyl-alpha-D-glucosamine <=> Undecaprenyl-diphospho-N-acetylmuramoyl-(N-acetylglucosamine)-L-alanyl-D-glutamyl-meso-2,6-diaminopimeloyl-D-alanyl-D-alanine + UDP (R05032, EC 2.4.1.227). Catalysed by UDP-N-acetylglucosamine--N-acetylmuramyl-(pentapeptide) pyrophosphoryl-undecaprenol N-acetylglucosamine transferase: murG (CCS41_09460).
NAD+ <=> NADP+. NADPH + NAD+ <=> NADP+ + NADH (R00112, EC 1.6.1.1). Catalysed by NAD(P) transhydrogenase: CCS41_11305.
dGDP <=> dGTP. dGTP + Pyruvate <=> dGDP + Phosphoenolpyruvate (R01858, EC 2.7.1.40). Catalysed by pyruvate kinase: CCS41_07490.
dGDP <=> dGMP. ATP + dGMP <=> ADP + dGDP (R02090, EC 2.7.4.8). Catalysed by guanylate kinase: CCS41_13170.
dCDP <=> dCMP. ATP + dCMP <=> ADP + dCDP (R01665, EC 2.7.4.25). Catalysed by CMP/dCMP kinase: CCS41_09050.
L-Alanine <=> D-Alanine (R00401, EC 5.1.1.1). Catalysed by alanine racemase: alr (CCS41_00810).
O-Phospho-L-serine <=> L-Cysteine. O-Phospho-L-serine + Hydrogen sulfide <=> L-Cysteine + Orthophosphate (R07274, EC 2.5.1.47). Catalysed by cysteine synthase: CCS41_12040.
Thymidine <=> dTMP. dTMP + H2O <=> Thymidine + Orthophosphate (R01569, EC 3.1.3.89). Catalysed by 5'-deoxynucleotidase: CCS41_13355.
7,8-Diaminononanoate <=> 8-Amino-7-(carboxyamino)nonanoate. 7,8-Diaminononanoate + CO2 <=> 8-Amino-7-(carboxyamino)nonanoate (R12933, EC 6.3.3.3). Catalysed by dethiobiotin synthetase: CCS41_09410.
Biotin <=> Biotinyl-5'-AMP. ATP + Biotin <=> Diphosphate + Biotinyl-5'-AMP (R01074, EC 6.3.4.15). Catalysed by BirA family transcriptional regulator, biotin operon repressor / biotin---[acetyl-CoA-carboxylase] ligase: CCS41_10755.
Biotinyl-5'-AMP <=> Holo-[carboxylase]. Biotinyl-5'-AMP + Apo-[carboxylase] <=> AMP + Holo-[carboxylase] (R05145, EC 6.3.4.15). Catalysed by BirA family transcriptional regulator, biotin operon repressor / biotin---[acetyl-CoA-carboxylase] ligase: CCS41_10755.
HCO3- <=> CO2. HCO3- + H+ <=> CO2 + H2O (R10092, EC 4.2.1.1). Catalysed by carbonic anhydrase: CCS41_05155.
Tetrahydrobiopterin <=> 7,8-Dihydrobiopterin. Tetrahydrobiopterin + NADP+ <=> 7,8-Dihydrobiopterin + NADPH + H+ (R11765, EC 1.5.1.3). Catalysed by dihydrofolate reductase: folA.
Reduced FMN <=> Prenylated FMNH2. Dimethylallyl phosphate + Reduced FMN <=> Prenylated FMNH2 + Orthophosphate (R11225, EC 2.5.1.129). Catalysed by flavin prenyltransferase: CCS41_04060.
Propanoate <=> Propanoyl phosphate. ATP + Propanoate <=> ADP + Propanoyl phosphate (R01353, EC 2.7.2.1). Catalysed by acetate kinase: CCS41_13365.
D-Tagatose 6-phosphate <=> D-Tagatose 1,6-bisphosphate. D-Tagatose 6-phosphate + ATP <=> D-Tagatose 1,6-bisphosphate + ADP (R03236, EC 2.7.1.11). Catalysed by 6-phosphofructokinase 1: pfkA.
D-Tagatose 6-phosphate <=> D-Tagatose 1,6-bisphosphate. CTP + D-Tagatose 6-phosphate <=> CDP + D-Tagatose 1,6-bisphosphate (R03237, EC 2.7.1.11). Catalysed by 6-phosphofructokinase 1: pfkA.
D-Tagatose 6-phosphate <=> D-Tagatose 1,6-bisphosphate. UTP + D-Tagatose 6-phosphate <=> UDP + D-Tagatose 1,6-bisphosphate (R03238, EC 2.7.1.11). Catalysed by 6-phosphofructokinase 1: pfkA.
D-Tagatose 6-phosphate <=> D-Tagatose 1,6-bisphosphate. ITP + D-Tagatose 6-phosphate <=> IDP + D-Tagatose 1,6-bisphosphate (R03239, EC 2.7.1.11). Catalysed by 6-phosphofructokinase 1: pfkA.
Agmatine <=> N-Carbamoylputrescine. Agmatine + H2O <=> N-Carbamoylputrescine + Ammonia (R01416, EC 3.5.3.12). Catalysed by agmatine deiminase: CCS41_07640.
Putrescine <=> N-Acetylputrescine. Acetyl-CoA + Putrescine <=> CoA + N-Acetylputrescine (R01154, EC 2.3.1.57). Catalysed by diamine N-acetyltransferase: CCS41_00620.
3'-Phosphoadenylyl sulfate <=> Adenylyl sulfate. 3'-Phosphoadenylyl sulfate + H2O <=> Adenylyl sulfate + Orthophosphate (R00508, EC 3.1.3.7). Catalysed by 3'(2'), 5'-bisphosphate nucleotidase: CCS41_08180.
sn-Glycerol 3-phosphate <=> Glycerol. ATP + Glycerol <=> ADP + sn-Glycerol 3-phosphate (R00847, EC 2.7.1.30). Catalysed by glycerol kinase: glpK (CCS41_01200).
sn-Glycerol 3-phosphate <=> Glycerone phosphate. sn-Glycerol 3-phosphate + FAD <=> Glycerone phosphate + FADH2 (R00848, EC 1.1.5.3). Catalysed by glycerol-3-phosphate dehydrogenase: CCS41_11675.
1,2-Diacyl-sn-glycerol <=> Phosphatidate. ATP + 1,2-Diacyl-sn-glycerol <=> ADP + Phosphatidate (R02240, EC 2.7.1.107). Catalysed by diacylglycerol kinase (ATP): CCS41_10445.
N-Acetyl-D-glucosamine 6-phosphate <=> D-Glucosamine 6-phosphate. N-Acetyl-D-glucosamine 6-phosphate + H2O <=> D-Glucosamine 6-phosphate + Acetate (R02059, EC 3.5.1.25). Catalysed by N-acetylglucosamine-6-phosphate deacetylase: CCS41_05385.
CDP-diacylglycerol <=> Phosphatidylglycerophosphate. CDP-diacylglycerol + sn-Glycerol 3-phosphate <=> CMP + Phosphatidylglycerophosphate (R01801, EC 2.7.8.5). Catalysed by CDP-diacylglycerol---glycerol-3-phosphate 3-phosphatidyltransferase: pgsA (CCS41_07020).
Phosphatidylglycerophosphate <=> Phosphatidylglycerol. Phosphatidylglycerophosphate + H2O <=> Phosphatidylglycerol + Orthophosphate (R02029, EC 3.1.3.27). Catalysed by phosphatidylglycerophosphatase A: CCS41_13090.
Cardiolipin <=> Phosphatidylglycerol. 2 Phosphatidylglycerol <=> Cardiolipin + Glycerol (R07390, EC 2.7.8.-). Catalysed by cardiolipin synthase A/B: cls (CCS41_00735).
D-Glucose 6-phosphate <=> D-Fructose 6-phosphate (R00771, EC 5.3.1.9). Catalysed by glucose-6-phosphate isomerase: CCS41_13185.
Cys-Gly <=> Glycine + L-Cysteine. Cys-Gly + H2O <=> L-Cysteine + Glycine (R00899, EC 3.4.11.1, 3.4.11.2, 3.4.11.23). Catalysed by leucyl aminopeptidase: CCS41_06695; aminopeptidase N: CCS41_09950; PepB aminopeptidase: CCS41_03310.
R-S-Cysteinylglycine <=> S-Substituted L-cysteine. R-S-Cysteinylglycine + H2O <=> S-Substituted L-cysteine + Glycine (R04951, EC 3.4.11.1, 3.4.11.2, 3.4.11.23). Catalysed by leucyl aminopeptidase: CCS41_06695; aminopeptidase N: CCS41_09950; PepB aminopeptidase: CCS41_03310.
Glutathione disulfide <=> Glutathione. 2 Glutathione + NADP+ <=> Glutathione disulfide + NADPH + H+ (R00115, EC 1.8.1.7). Catalysed by glutathione reductase (NADPH): CCS41_08590.
L-Asparagine <=> L-Aspartate. ATP + L-Aspartate + L-Glutamine + H2O <=> AMP + Diphosphate + L-Asparagine + L-Glutamate (R00578, EC 6.3.5.4). Catalysed by asparagine synthase (glutamine-hydrolysing): asnB (CCS41_05395).
ITP <=> IDP. ATP + IDP <=> ADP + ITP (R00722, EC 2.7.4.6). Catalysed by nucleoside-diphosphate kinase: CCS41_10425.
ADP-ribose <=> D-Ribose 5-phosphate. ADP-ribose + H2O <=> AMP + D-Ribose 5-phosphate (R01054, EC 3.6.1.13, 3.6.1.-). Catalysed by ADP-ribose diphosphatase: CCS41_09690.
Acyl-[acyl-carrier protein] <=> trans-2,3-Dehydroacyl-[acyl-carrier protein]. Acyl-[acyl-carrier protein] + NADP+ <=> trans-2,3-Dehydroacyl-[acyl-carrier protein] + NADPH + H+ (R01404, EC 1.3.1.10). Catalysed by enoyl-[acyl-carrier protein] reductase I: CCS41_07600.
Deoxycytidine <=> dCMP. dCMP + H2O <=> Deoxycytidine + Orthophosphate (R01664, EC 3.1.3.89). Catalysed by 5'-deoxynucleotidase: CCS41_13355.
(R)-S-Lactoylglutathione <=> (R)-Lactate. (R)-S-Lactoylglutathione + H2O <=> Glutathione + (R)-Lactate (R01736, EC 3.1.2.6). Catalysed by hydroxyacylglutathione hydrolase: gloB (CCS41_00190), CCS41_06715.
Nicotinamide D-ribonucleotide <=> NAD+. ATP + Nicotinamide D-ribonucleotide <=> Diphosphate + NAD+ (R00137, EC 2.7.7.18). Catalysed by nicotinate-nucleotide adenylyltransferase: CCS41_12795.
Nicotinamide D-ribonucleotide <=> Nicotinate D-ribonucleotide. Nicotinamide D-ribonucleotide + H2O <=> Nicotinate D-ribonucleotide + Ammonia (R02322, EC 3.5.1.42). Catalysed by nicotinamide-nucleotide amidase: CCS41_12185.
Deoxyuridine <=> dUMP. dUMP + H2O <=> Deoxyuridine + Orthophosphate (R02102, EC 3.1.3.89). Catalysed by 5'-deoxynucleotidase: CCS41_13355.
(R)-S-Lactoylglutathione <=> Methylglyoxal. (R)-S-Lactoylglutathione <=> Glutathione + Methylglyoxal (R02530, EC 4.4.1.5). Catalysed by lactoylglutathione lyase: CCS41_14920.
N-Trimethyl-2-aminoethylphosphonate <=> CMP-N-trimethyl-2-aminoethylphosphonate. CTP + N-Trimethyl-2-aminoethylphosphonate <=> Diphosphate + CMP-N-trimethyl-2-aminoethylphosphonate (R02590, EC 2.7.7.15). Catalysed by choline-phosphate cytidylyltransferase: CCS41_00595.
beta-D-Fructose 6-phosphate <=> alpha-D-Glucose 6-phosphate. alpha-D-Glucose 6-phosphate <=> beta-D-Fructose 6-phosphate (R02740, EC 5.3.1.9). Catalysed by glucose-6-phosphate isomerase: CCS41_13185.
3-Oxoacyl-[acyl-carrier protein] <=> (3R)-3-Hydroxyacyl-[acyl-carrier protein]. (3R)-3-Hydroxyacyl-[acyl-carrier protein] + NADP+ <=> 3-Oxoacyl-[acyl-carrier protein] + NADPH + H+ (R02767, EC 1.1.1.100). Catalysed by 3-oxoacyl-[acyl-carrier protein] reductase: fabG, CCS41_13890.
(3R)-3-Hydroxyacyl-[acyl-carrier protein] <=> trans-2,3-Dehydroacyl-[acyl-carrier protein]. (3R)-3-Hydroxyacyl-[acyl-carrier protein] <=> trans-2,3-Dehydroacyl-[acyl-carrier protein] + H2O (R10208, EC 4.2.1.59). Catalysed by 3-hydroxyacyl-[acyl-carrier protein] dehydratase / trans-2-decenoyl-[acyl-carrier protein] isomerase: CCS41_08375; 3-hydroxyacyl-[acyl-carrier-protein] dehydratase: fabZ.
UDP-N-acetylmuramoyl-L-alanine <=> UDP-N-acetylmuramoyl-L-alanyl-D-glutamate. ATP + UDP-N-acetylmuramoyl-L-alanine + D-Glutamate <=> ADP + Orthophosphate + UDP-N-acetylmuramoyl-L-alanyl-D-glutamate (R02783, EC 6.3.2.9). Catalysed by UDP-N-acetylmuramoylalanine--D-glutamate ligase: murD (CCS41_09470).
UDPMurNAc(oyl-L-Ala-D-gamma-Glu-L-Lys-D-Ala-D-Ala) <=> MurAc(oyl-L-Ala-D-gamma-Glu-L-Lys-D-Ala-D-Ala)-diphospho-undecaprenol. UDPMurNAc(oyl-L-Ala-D-gamma-Glu-L-Lys-D-Ala-D-Ala) + di-trans,poly-cis-Undecaprenyl phosphate <=> UMP + MurAc(oyl-L-Ala-D-gamma-Glu-L-Lys-D-Ala-D-Ala)-diphospho-undecaprenol (R05629, EC 2.7.8.13). Catalysed by phospho-N-acetylmuramoyl-pentapeptide-transferase: CCS41_09475.
MurAc(oyl-L-Ala-D-gamma-Glu-L-Lys-D-Ala-D-Ala)-diphospho-undecaprenol <=> Undecaprenyl-diphospho-N-acetylmuramoyl-(N-acetylglucosamine)-L-alanyl-gamma-D-glutamyl-L-lysyl-D-alanyl-D-alanine. MurAc(oyl-L-Ala-D-gamma-Glu-L-Lys-D-Ala-D-Ala)-diphospho-undecaprenol + UDP-N-acetyl-alpha-D-glucosamine <=> Undecaprenyl-diphospho-N-acetylmuramoyl-(N-acetylglucosamine)-L-alanyl-gamma-D-glutamyl-L-lysyl-D-alanyl-D-alanine + UDP (R05662, EC 2.4.1.227). Catalysed by UDP-N-acetylglucosamine--N-acetylmuramyl-(pentapeptide) pyrophosphoryl-undecaprenol N-acetylglucosamine transferase: murG.
Pantetheine <=> Pantetheine 4'-phosphate. ATP + Pantetheine <=> ADP + Pantetheine 4'-phosphate (R02971, EC 2.7.1.33). Catalysed by type I pantothenate kinase: CCS41_11620.
UDP-N-acetylmuramoyl-L-alanine <=> UDP-N-acetylmuramate. ATP + UDP-N-acetylmuramate + L-Alanine <=> ADP + Orthophosphate + UDP-N-acetylmuramoyl-L-alanine (R03193, EC 6.3.2.8). Catalysed by UDP-N-acetylmuramate--alanine ligase: CCS41_09455.
Carbamate <=> Carbamoyl phosphate. ATP + Carbamate <=> ADP + Carbamoyl phosphate (R01395, EC 6.3.5.5). Catalysed by carbamoyl-phosphate synthase large subunit: carB; carbamoyl-phosphate synthase small subunit: CCS41_08460.
L-Selenocysteine <=> L-Alanine + Hydrogen selenide. L-Selenocysteine + Reduced acceptor <=> Hydrogen selenide + L-Alanine + Acceptor (R03599, EC 4.4.1.16). Catalysed by cysteine desulfurase / selenocysteine lyase: CCS41_07515.
2-Aminoethylphosphonate <=> Phosphonoacetaldehyde. 2-Aminoethylphosphonate + Pyruvate <=> Phosphonoacetaldehyde + L-Alanine (R04152, EC 2.6.1.37). Catalysed by 2-aminoethylphosphonate-pyruvate transaminase: CCS41_00905.
Reduced riboflavin <=> Riboflavin. Reduced riboflavin + NADP+ <=> Riboflavin + NADPH + H+ (R05707, EC 1.5.1.41). Catalysed by NAD(P)H-flavin reductase: CCS41_04530.
Reduced riboflavin <=> Riboflavin. Reduced riboflavin + NAD+ <=> Riboflavin + NADH + H+ (R09750, EC 1.5.1.41). Catalysed by NAD(P)H-flavin reductase: CCS41_04530.
(S)-2-Aminobutanoate <=> 2-Oxobutanoate. (S)-2-Aminobutanoate + 2-Oxoglutarate <=> 2-Oxobutanoate + L-Glutamate (R10991, EC 2.6.1.42). Catalysed by branched-chain amino acid aminotransferase: CCS41_10770.
(S)-2-Aminobutanoate <=> gamma-L-Glutamyl-L-2-aminobutyrate. ATP + L-Glutamate + (S)-2-Aminobutanoate <=> ADP + Orthophosphate + gamma-L-Glutamyl-L-2-aminobutyrate (R10993, EC 6.3.2.2). Catalysed by glutamate---cysteine ligase: CCS41_12910.
gamma-L-Glutamyl-L-2-aminobutyrate <=> Ophthalmate. ATP + gamma-L-Glutamyl-L-2-aminobutyrate + Glycine <=> ADP + Orthophosphate + Ophthalmate (R10994, EC 6.3.2.3). Catalysed by glutathione synthase: CCS41_05695.
H. pylori KDO2-lipid IVA <=> Stearoyl-KDO2-lipid IVA. Octadecanoyl-[acyl-carrier protein] + H. pylori KDO2-lipid IVA <=> Stearoyl-KDO2-lipid IVA + Acyl-carrier protein (R12193, EC 2.3.1.-). Catalysed by Kdo2-lipid IVA lauroyltransferase/acyltransferase: CCS41_11470.
Acyl-[acyl-carrier protein] + Malonyl-[acyl-carrier protein] <=> 3-Oxoacyl-[acyl-carrier protein] + CO2 + Acyl-carrier protein (R02768, EC 2.3.1.179, 2.3.1.41). Catalysed by 3-oxoacyl-[acyl-carrier-protein] synthase I: CCS41_05230; 3-oxoacyl-[acyl-carrier-protein] synthase II: fabF.

Other genes on the map
CCS41_09770: cytochrome bd-I oxidase subunit CydX [K00424; EC 7.1.1.7]
CCS41_13535: F0F1 ATP synthase subunit A [K02108]
CCS41_13525: F0F1 ATP synthase subunit B [K02109]
CCS41_13530: F0F1 ATP synthase subunit C [K02110]
atpA (CCS41_13515): F0F1 ATP synthase subunit alpha [K02111; EC 7.1.2.2, 7.2.2.1]
CCS41_13520: F0F1 ATP synthase subunit delta [K02113]
atpC (CCS41_13500): F0F1 ATP synthase subunit epsilon [K02114]
CCS41_13510: F0F1 ATP synthase subunit gamma [K02115]
CCS41_01360: cytochrome o ubiquinol oxidase subunit III [K02299]
CCS41_01365: cytochrome o ubiquinol oxidase subunit IV [K02300]
CCS41_05380: glucosamine-6-phosphate deaminase [K02564; EC 3.5.99.6]
CCS41_08485: lipopolysaccharide heptosyltransferase 1 [K02841; EC 2.4.99.23]
CCS41_08490: ADP-heptose--LPS heptosyltransferase [K02843; EC 2.4.99.24]
rfaQ (CCS41_09925): putative lipopolysaccharide heptosyltransferase III [K02849; EC 2.4.99.25]
CCS41_09490: peptidoglycan glycosyltransferase FtsI [K03587; EC 3.4.16.4]
CCS41_07875: FAD-dependent oxidoreductase [K03885; EC 1.6.5.9]
mrcB (CCS41_00275): penicillin-binding protein 1B [K05365; EC 2.4.99.28, 3.4.16.4]
CCS41_08135: penicillin-binding protein 2 [K05515; EC 3.4.16.4]
CCS41_08125: serine-type D-Ala-D-Ala carboxypeptidase [K07258; EC 3.4.16.4]
CCS41_03845: serine-type D-Ala-D-Ala carboxypeptidase [K07259; EC 3.4.16.4, 3.4.21.-]
dacB (CCS41_09585): D-alanyl-D-alanine carboxypeptidase/D-alanyl-D-alanine-endopeptidase [K07259; EC 3.4.16.4, 3.4.21.-]

Modules complete in this genome
Cysteine biosynthesis, serine => cysteine (M00021)
Adenine ribonucleotide biosynthesis, IMP => ADP,ATP (M00049)
Guanine ribonucleotide biosynthesis, IMP => GDP,GTP (M00050)
beta-Oxidation, acyl-CoA synthesis (M00086)
ADP-LDmanHep biosynthesis, sedoheptulose-7P => ADP-LDmanHep (M00064)
Succinate dehydrogenase, prokaryotes (M00149)
PRPP biosynthesis, ribose-5P => PRPP (M00005)
Ubiquinone biosynthesis, prokaryotes, chorismate (+ polyprenyl-PP) => ubiquinol (M00117)
Glutathione biosynthesis, glutamate => glutathione (M00118)
Pentose phosphate pathway, non-oxidative phase, fructose-6P => ribose-5P (M00007)
Threonine biosynthesis, aspartate => homoserine => threonine (M00018)
Coenzyme A biosynthesis, pantothenate => CoA (M00120)
Und-P-alpha-L-Ara4N biosynthesis, UDP-Glc => UDP-L-Ara4FN => Und-P-alpha-L-Ara4N (M00761)
Pimeloyl-ACP biosynthesis, BioC-BioH pathway, malonyl-ACP => pimeloyl-ACP (M00572)
Phosphate acetyltransferase-acetate kinase pathway, acetyl-CoA => acetate (M00579)
Leucine biosynthesis, 2-oxoisovalerate => 2-oxoisocaproate (M00432)
Fatty acid biosynthesis, elongation (M00083)
Phosphatidylethanolamine (PE) biosynthesis, PA => PS => PE (M00093)
Lipoic acid biosynthesis, plants and bacteria, octanoyl-ACP => dihydrolipoyl-E2/H (M00881)
PreQ1 biosynthesis, GTP => 7-Aminomethyl-7-deazaguanine (M00988)
dTDP-D-Fuc4NAc biosynthesis, Glc-1P => dTDP-D-Fuc4NAc (M01025)

Related pathways
Glycolysis / Gluconeogenesis; Citrate cycle (TCA cycle); Pentose phosphate pathway; Pentose and glucuronate interconversions; Fructose and mannose metabolism; Galactose metabolism; Ascorbate and aldarate metabolism; Fatty acid biosynthesis; Mycolic acid biosynthesis; Ubiquinone and other terpenoid-quinone biosynthesis; Oxidative phosphorylation; Arginine biosynthesis; Purine metabolism; Pyrimidine metabolism; Alanine, aspartate and glutamate metabolism; Glycine, serine and threonine metabolism; Monobactam biosynthesis; Cysteine and methionine metabolism; Valine, leucine and isoleucine degradation; Valine, leucine and isoleucine biosynthesis; Lysine biosynthesis; Arginine and proline metabolism; Phenylalanine, tyrosine and tryptophan biosynthesis; Taurine and hypotaurine metabolism; Phosphonate and phosphinate metabolism; D-Amino acid metabolism; Glutathione metabolism; Starch and sucrose metabolism; Amino sugar and nucleotide sugar metabolism; Streptomycin biosynthesis; Polyketide sugar unit biosynthesis; Acarbose and validamycin biosynthesis; Lipopolysaccharide biosynthesis; Biosynthesis of various nucleotide sugars; O-Antigen repeat unit biosynthesis; Exopolysaccharide biosynthesis; Peptidoglycan biosynthesis; Teichoic acid biosynthesis; Glycerolipid metabolism; Glycerophospholipid metabolism; Pyruvate metabolism; Glyoxylate and dicarboxylate metabolism; Propanoate metabolism; Butanoate metabolism; C5-Branched dibasic acid metabolism; One carbon pool by folate; Methane metabolism; Carbon fixation by Calvin cycle; Other carbon fixation pathways; Thiamine metabolism; Riboflavin metabolism; Vitamin B6 metabolism; Nicotinate and nicotinamide metabolism; Pantothenate and CoA biosynthesis; Biotin metabolism; Lipoic acid metabolism; Folate biosynthesis; Porphyrin metabolism; Terpenoid backbone biosynthesis; Nitrogen metabolism; Sulfur metabolism; Biosynthesis of various siderophores; Biosynthesis of various other secondary metabolites; Biosynthesis of various antibiotics; Biosynthesis of various plant secondary metabolites
